Tyrosine, Tryptophan, and Phenylalanine Metabolism in an organism or community that the file does not name
Subsystem of SRR9206504.asm1 (Gibbons-Lab/2021_microbiome_course_data), a genome-scale metabolic model of an organism or community that the file does not name. It holds 21 reactions and 28 genes.
The model file names no subsystems; reactions are grouped by the subsystem or pathway that their identifiers have in BiGG, VMH, KEGG or MetaCyc, so a group may be only a fragment of its pathway.

1. 3-deoxy-D-arabino-heptulosonate 7-phosphate synthetase (DDPA), EC 2.5.1.54
   D-Erythrose 4-phosphate + H2O + Phosphoenolpyruvate → 2-Dehydro-3-deoxy-D-arabino-heptonate 7-phosphate + Phosphate  (cytosol)
   Genes: k141_91_70
   Rhea 14717, 14718; KEGG R01826; MetaNetX MNXR97218

2. 3-dehydroquinate synthase (DHQS), EC 4.2.3.4
   2-Dehydro-3-deoxy-D-arabino-heptonate 7-phosphate → 3-Dehydroquinate + Phosphate  (cytosol)
   Genes: k141_61_140 or k141_91_133
   Rhea 21968, 21969; KEGG R03083; MetaNetX MNXR97447

3. 3-dehydroquinate dehydratase, irreversible (DHQTi), EC 4.2.1.10
   3-Dehydroquinate → 3-Dehydroshikimate + H2O  (cytosol)
   Genes: k141_11_316 or k141_39_85 or k141_61_140
   Rhea 21096, 21097; KEGG R03084; MetaNetX MNXR97449

4. Shikimate dehydrogenase (SHK3Dr), EC 1.1.1.25, 1.1.1.282
   3-Dehydroshikimate + H+ + Nicotinamide adenine dinucleotide phosphate - reduced ⇌ Nicotinamide adenine dinucleotide phosphate + Shikimate  (cytosol)
   Genes: k141_21_71 or k141_61_140
   Rhea 17737, 17738; KEGG R02413; MetaNetX MNXR104378

5. Shikimate kinase (SHKK), EC 2.7.1.71
   ATP + Shikimate → ADP + H+ + Shikimate 5-phosphate  (cytosol)
   Genes: k141_61_140 or k141_82_53 or k141_91_133
   Rhea 13121, 13122; KEGG R02412; MetaNetX MNXR104379

6. 3-phosphoshikimate 1-carboxyvinyltransferase (PSCVT), EC 2.5.1.19
   Phosphoenolpyruvate + Shikimate 5-phosphate ⇌ 5-O-(1-Carboxyvinyl)-3-phosphoshikimate + Phosphate  (cytosol)
   Genes: k141_61_140
   Rhea 21256, 21257; KEGG R03460; MetaNetX MNXR103226

7. Chorismate synthase (CHORS), EC 4.2.3.5
   5-O-(1-Carboxyvinyl)-3-phosphoshikimate → Chorismate + Phosphate  (cytosol)
   Genes: k141_33_150
   Rhea 21020, 21021; KEGG R01714; MetaNetX MNXR96709

8. Anthranilate synthase (ANS), EC 4.1.3.27
   Chorismate + L-Glutamine → Anthranilate + L-Glutamate + H+ + Pyruvate  (cytosol)
   Genes: k141_9_86 or k141_9_87 or (k141_9_85 and k141_9_87) or (k141_9_86 and k141_9_87)
   Rhea 21732, 21733; KEGG R00986; MetaNetX MNXR95843

9. Anthranilate phosphoribosyltransferase (ANPRT), EC 2.4.2.18
   Anthranilate + 5-Phospho-alpha-D-ribose 1-diphosphate → Diphosphate + N-(5-Phospho-D-ribosyl)anthranilate  (cytosol)
   Genes: k141_9_85 or k141_9_86 or k141_9_87
   Rhea 11768, 11769; KEGG R01073; MetaNetX MNXR95842

10. Phosphoribosylanthranilate isomerase (irreversible) (PRAIi), EC 5.3.1.24
   N-(5-Phospho-D-ribosyl)anthranilate → 1-(2-Carboxyphenylamino)-1-deoxy-D-ribulose 5-phosphate  (cytosol)
   Genes: k141_34_24 or k141_9_83 or k141_9_84
   Rhea 21540, 21541; KEGG R03509; MetaNetX MNXR103156

11. Indole-3-glycerol-phosphate synthase (IGPS), EC 4.1.1.48
   1-(2-Carboxyphenylamino)-1-deoxy-D-ribulose 5-phosphate + H+ → C'-(3-Indolyl)-glycerol 3-phosphate + CO2 + H2O  (cytosol)
   Genes: k141_9_83 or k141_9_84 or k141_9_86
   Rhea 23476, 23477; KEGG R03508; MetaNetX MNXR100814

12. Tryptophan synthase (indoleglycerol phosphate) (TRPS1), EC 4.2.1.20
   C'-(3-Indolyl)-glycerol 3-phosphate + L-Serine → Glyceraldehyde 3-phosphate + H2O + L-Tryptophan  (cytosol)
   Genes: k141_9_82 or k141_9_88 or (k141_39_17 and k141_9_82) or (k141_9_82 and k141_9_88) or (k141_39_17 and k141_9_82 and k141_9_88)
   Rhea 10532, 10533; KEGG R02722; MetaNetX MNXR104343

13. Tryptophanase (L-tryptophan) (TRPAS2), EC 4.1.99.1
   H2O + L-Tryptophan ⇌ Indole + Ammonium + Pyruvate  (cytosol)
   Genes: k141_5_4
   Rhea 19553, 19554; KEGG R00673; MetaNetX MNXR104941

14. Tryptophan synthase (indole) (TRPS2), EC 4.2.1.122, 4.2.1.20
   Indole + L-Serine → H2O + L-Tryptophan  (cytosol)
   Genes: k141_39_17 or k141_9_88 or (k141_9_82 and k141_9_88)
   Rhea 26434, 26435; KEGG R00674; MetaNetX MNXR104946

15. Tryptophan synthase (indoleglycerol phosphate) (TRPS3), EC 4.1.2.8, 4.2.1.20
   C'-(3-Indolyl)-glycerol 3-phosphate → Glyceraldehyde 3-phosphate + Indole  (cytosol)
   Genes: k141_9_82 or k141_9_88 or (k141_9_82 and k141_9_88)
   Rhea 14081, 14082; KEGG R02340; MetaNetX MNXR99889

16. Phenylalanine transaminase (PHETA1), EC 2.6.1.1, 2.6.1.5, 2.6.1.57, 2.6.1.9
   2-Oxoglutarate + L-Phenylalanine ⇌ L-Glutamate + Phenylpyruvate  (cytosol)
   Genes: k141_10_36 or k141_34_155 or k141_61_23 or k141_78_6 or k141_82_24 or k141_82_366 or k141_91_71 or (k141_82_24 and k141_9_103)
   Rhea 25152, 25153; KEGG R00694; MetaNetX MNXR126234

17. Tyrosine transaminase (TYRTA), EC 2.6.1.1, 2.6.1.5, 2.6.1.57, 2.6.1.9
   2-Oxoglutarate + L-Tyrosine ⇌ 3-(4-Hydroxyphenyl)pyruvate + L-Glutamate  (cytosol)
   Genes: k141_10_36 or k141_34_155 or k141_78_6 or k141_82_24 or k141_82_366 or k141_91_71 or (k141_82_24 and k141_9_103)
   Rhea 15093, 15094; KEGG R00734; MetaNetX MNXR105000

18. Tyrosine transaminase  irreversible (TYRTAi), EC 2.6.1.1, 2.6.1.5, 2.6.1.57, 2.6.1.9
   3-(4-Hydroxyphenyl)pyruvate + L-Glutamate → 2-Oxoglutarate + L-Tyrosine  (cytosol)
   Genes: k141_10_36 or k141_61_23 or k141_78_6
   Rhea 15093, 15094; KEGG R00734; MetaNetX MNXR105000

19. Chorismate mutase (CHORM), EC 5.4.99.5
   Chorismate → Prephenate  (cytosol)
   Genes: k141_91_69 or k141_91_70 or k141_91_72
   Rhea 13897, 13898; KEGG R01715; MetaNetX MNXR96708

20. Prephenate dehydrogenase (PPND), EC 1.3.1.12
   Nicotinamide adenine dinucleotide + Prephenate → 3-(4-Hydroxyphenyl)pyruvate + CO2 + Nicotinamide adenine dinucleotide - reduced  (cytosol)
   Genes: k141_91_69
   Rhea 13869, 13870; KEGG R01728; MetaNetX MNXR103121

21. Prephenate dehydratase (PPNDH), EC 4.2.1.51, 4.2.1.91
   H+ + Prephenate → CO2 + H2O + Phenylpyruvate  (cytosol)
   Genes: k141_91_72
   Rhea 21648, 21649; KEGG R01373; MetaNetX MNXR126086

Genes: k141_9_85, k141_9_86, k141_9_87, k141_91_69, k141_91_70, k141_91_72, k141_33_150, k141_61_140, k141_91_133, k141_11_316, k141_39_85, k141_9_83, k141_9_84, k141_10_36, k141_34_155, k141_61_23, k141_78_6, k141_82_24, k141_82_366, k141_91_71, k141_9_103, k141_34_24, k141_21_71, k141_82_53, k141_5_4, k141_9_82, k141_9_88, k141_39_17